Organism: Borreliella burgdorferi (strain ATCC 35210 / DSM 4680 / CIP 102532 / B31)
Category: Metabolite Pathway / Metabolic
Propagated by homology from SMP0653530

Summary:
The metabolism of 1-Acyl-sn-glycero-3-phosphoethanolamine compounds represents a tightly coordinated sequence of biosynthetic and degradative processes that connect lipid metabolism with central carbon pathways such as glycolysis. The pathway typically begins with the formation of glycerol 3-phosphate, generated through the NADPH-dependent reduction of dihydroxyacetone phosphate (DHAP) by glycerol-3-phosphate dehydrogenase, linking the lipid pathway to glycolytic intermediates. This glycerol 3-phosphate then serves as a foundational scaffold for phospholipid biosynthesis. In the first acylation step, glycerol-3-phosphate acyltransferase transfers an acyl group from a corresponding acyl-CoA (such as lauroyl-, myristoyl-, or palmitoyl-CoA) to the sn-1 position, producing a lysophosphatidic acid (LysoPA) species. A second acyl chain, typically unsaturated, is added at the sn-2 position by 1-acylglycerol-3-phosphate O-acyltransferase, forming a fully acylated phosphatidic acid (PA). This PA is then activated by CDP-diglyceride synthetase using cytidine triphosphate (CTP) to yield CDP-diacylglycerol (CDP-DG), a key intermediate in the biosynthesis of phospholipids. Through the action of phosphatidylserine synthase, L-serine is incorporated to form phosphatidylserine (PS), which is subsequently decarboxylated by phosphatidylserine decarboxylase to produce phosphatidylethanolamine (PE). This PE can then undergo N-acylation of its ethanolamine headgroup, catalyzed by phospholipase A1, which transfers an additional acyl group (often saturated) from an acyl-CoA to form 1-Acyl-sn-glycero-3-phosphoethanolamine (N-acyl-PE). At this point, the N-acyl-PE molecule may function as a membrane-associated signaling or structural lipid. However, it can also be routed back into central metabolism. Glycerophosphoryl diester phosphodiesterase hydrolyzes the compound to yield 1-acyl-sn-glycerol 3-phosphate, ethanolamine, and a proton. The liberated ethanolamine is further catabolized by ethanolamine ammonia-lyase, which converts it into acetaldehyde and ammonia. Acetaldehyde is then oxidized by acetaldehyde dehydrogenase in the presence of NAD⁺ and Coenzyme A to form acetyl-CoA, a core metabolic intermediate that feeds directly into the TCA cycle or glycolysis via the acetyl-CoA.

Pathway: 2-Acyl-sn-glycero-3-phosphoglycerol (n-C12:0) metabolism (SMP0701752)